A KEGG organism pathway
Organism: Achromobacter insolitus (Prokaryotes > Bacteria > Betaproteobacteria > Achromobacter) (part 2 of 3)
The steps and any description are KEGG's general ones. This genome's genes are matched to them by orthology.

[Reaction sequence 15 (genes listed for only part of it)]
(8) (R)-3-Hydroxy-3-methyl-2-oxopentanoate <=> (R)-2,3-Dihydroxy-3-methylpentanoate. Reaction R05068. No gene is listed for this step.
(9) (R)-2,3-Dihydroxy-3-methylpentanoate <=> (S)-3-Methyl-2-oxopentanoic acid. (R)-2,3-Dihydroxy-3-methylpentanoate <=> (S)-3-Methyl-2-oxopentanoic acid + H2O (R05070, EC 4.2.1.9). Catalysed by dihydroxy-acid dehydratase: BUW96_08655, BUW96_21785, BUW96_23130.
(10) (S)-3-Methyl-2-oxopentanoic acid <=> L-Isoleucine. L-Isoleucine + 2-Oxoglutarate <=> (S)-3-Methyl-2-oxopentanoic acid + L-Glutamate (R02199, EC 2.6.1.42). Catalysed by branched-chain amino acid aminotransferase: BUW96_18870, BUW96_20680.

[Reaction sequence 16]
(1) Chorismate <=> Anthranilate. Chorismate + Ammonia <=> Anthranilate + Pyruvate + H2O (R00985, EC 4.1.3.27). Catalysed by anthranilate synthase component II: BUW96_27470. Alternatively: Chorismate + L-Glutamine <=> Anthranilate + Pyruvate + L-Glutamate (R00986, EC 4.1.3.27). Catalysed by anthranilate synthase component II: BUW96_27470.
(2) Anthranilate <=> N-(5-Phospho-D-ribosyl)anthranilate. N-(5-Phospho-D-ribosyl)anthranilate + Diphosphate <=> Anthranilate + 5-Phospho-alpha-D-ribose 1-diphosphate (R01073, EC 2.4.2.18). Catalysed by anthranilate phosphoribosyltransferase: BUW96_27465.
(3) N-(5-Phospho-D-ribosyl)anthranilate <=> 1-(2-Carboxyphenylamino)-1-deoxy-D-ribulose 5-phosphate (R03509, EC 5.3.1.24). Catalysed by phosphoribosylanthranilate isomerase: BUW96_01580.
(4) 1-(2-Carboxyphenylamino)-1-deoxy-D-ribulose 5-phosphate <=> Indoleglycerol phosphate. 1-(2-Carboxyphenylamino)-1-deoxy-D-ribulose 5-phosphate <=> Indoleglycerol phosphate + CO2 + H2O (R03508, EC 4.1.1.48). Catalysed by indole-3-glycerol phosphate synthase: trpC (BUW96_27460).
(5) Indoleglycerol phosphate <=> L-Tryptophan. L-Serine + Indoleglycerol phosphate <=> L-Tryptophan + D-Glyceraldehyde 3-phosphate + H2O (R02722, EC 4.2.1.20). Catalysed by tryptophan synthase alpha chain: BUW96_15640, BUW96_18770; tryptophan synthase beta chain: BUW96_18775.

[Reaction sequence 17 (genes listed for only part of it)]
(1) Ammonia <=> L-Glutamine. ATP + L-Glutamate + Ammonia <=> ADP + Orthophosphate + L-Glutamine (R00253, EC 6.3.1.2). Catalysed by glutamine synthetase: BUW96_25565.
(2) L-Glutamine <=> Carbamoyl phosphate. 2 ATP + L-Glutamine + HCO3- + H2O <=> 2 ADP + Orthophosphate + L-Glutamate + Carbamoyl phosphate (R00575, EC 6.3.5.5). Catalysed by carbamoyl-phosphate synthase large subunit: carB (BUW96_13765); carbamoyl-phosphate synthase small subunit: BUW96_13770.
(3) Carbamoyl phosphate <=> L-Citrulline. Carbamoyl phosphate + L-Ornithine <=> Orthophosphate + L-Citrulline (R01398, EC 2.1.3.3). Catalysed by ornithine carbamoyltransferase: BUW96_00570.
(4) L-Citrulline <=> N-(L-Arginino)succinate. ATP + L-Citrulline + L-Aspartate <=> AMP + Diphosphate + N-(L-Arginino)succinate (R01954, EC 6.3.4.5). Catalysed by argininosuccinate synthase: BUW96_00540.
(5) N-(L-Arginino)succinate <=> L-Arginine. N-(L-Arginino)succinate <=> Fumarate + L-Arginine (R01086, EC 4.3.2.1). Catalysed by argininosuccinate lyase: BUW96_03345, BUW96_29440.
(6) L-Arginine <=> CO2 + Ammonia. Reaction R13308. No gene is listed for this step.

[Reaction sequence 18 (genes listed for only part of it)]
(1) D-Glucose 1-phosphate <=> ADP-glucose. Reaction R00948. No gene is listed for this step.
(2) ADP-glucose <=> Amylose. ADP-glucose + Amylose <=> ADP + Amylose (R02421, EC 2.4.1.21). Catalysed by starch synthase: BUW96_06090.
(3) Amylose <=> Starch (R02110, EC 2.4.1.18). Catalysed by 1,4-alpha-glucan branching enzyme: BUW96_06105.
(4) Starch <=> Maltodextrin. Starch + n H2O <=> (n+1) Maltodextrin (R11261, EC 3.2.1.68). Catalysed by isoamylase: BUW96_06110.
(5) Maltodextrin <=> 1-alpha-D-[(1->4)-alpha-D-Glucosyl](n-1)-alpha-D-glucopyranoside (R01824, EC 5.4.99.15). Catalysed by (1->4)-alpha-D-glucan 1-alpha-D-glucosylmutase: BUW96_06125.
(6) 1-alpha-D-[(1->4)-alpha-D-Glucosyl](n-1)-alpha-D-glucopyranoside <=> alpha,alpha-Trehalose. Reaction R11256. No gene is listed for this step.

[Reaction sequence 19 (genes listed for only part of it)]
(1) Dimethylallyl diphosphate + Isopentenyl diphosphate <=> Geranyl diphosphate. Dimethylallyl diphosphate + Isopentenyl diphosphate <=> Diphosphate + Geranyl diphosphate (R01658, EC 2.5.1.1). Catalysed by farnesyl diphosphate synthase: BUW96_17230.
(2) Geranyl diphosphate + Isopentenyl diphosphate <=> trans,trans-Farnesyl diphosphate. Geranyl diphosphate + Isopentenyl diphosphate <=> Diphosphate + trans,trans-Farnesyl diphosphate (R02003, EC 2.5.1.10). Catalysed by farnesyl diphosphate synthase: BUW96_17230.
(3) trans,trans-Farnesyl diphosphate + Isopentenyl diphosphate <=> Geranylgeranyl diphosphate. Reaction R02061. No gene is listed for this step.

[Further reactions]
Delta7-Avenasterol <=> 5-Dehydroavenasterol. Delta7-Avenasterol + 2 Ferrocytochrome b5 + Oxygen + 2 H+ <=> 5-Dehydroavenasterol + 2 Ferricytochrome b5 + 2 H2O (R07486, EC 1.14.19.20). Catalysed by Delta7-sterol 5-desaturase: BUW96_24905.
Episterol <=> 5-Dehydroepisterol. Episterol + 2 Ferrocytochrome b5 + Oxygen + 2 H+ <=> 5-Dehydroepisterol + 2 Ferricytochrome b5 + 2 H2O (R07491, EC 1.14.19.20). Catalysed by Delta7-sterol 5-desaturase: BUW96_24905.
3-Oxo-OPC8-CoA <=> OPC6-CoA. OPC6-CoA + Acetyl-CoA <=> CoA + 3-Oxo-OPC8-CoA (R07891, EC 2.3.1.16). Catalysed by acetyl-CoA acyltransferase: BUW96_03100, BUW96_09195, BUW96_11730.
3-Oxo-OPC6-CoA <=> OPC4-CoA. OPC4-CoA + Acetyl-CoA <=> CoA + 3-Oxo-OPC6-CoA (R07895, EC 2.3.1.16). Catalysed by acetyl-CoA acyltransferase: BUW96_03100, BUW96_09195, BUW96_11730.
3-Oxo-OPC4-CoA <=> (+)-7-Isojasmonic acid CoA. (+)-7-Isojasmonic acid CoA + Acetyl-CoA <=> CoA + 3-Oxo-OPC4-CoA (R07899, EC 2.3.1.16). Catalysed by acetyl-CoA acyltransferase: BUW96_03100, BUW96_09195, BUW96_11730.
Geranylgeranyl diphosphate <=> Prephytoene diphosphate. 2 Geranylgeranyl diphosphate <=> Diphosphate + Prephytoene diphosphate (R02065, EC 2.5.1.32). Catalysed by 15-cis-phytoene synthase: BUW96_10155.
Prephytoene diphosphate <=> 15-cis-Phytoene. Prephytoene diphosphate <=> Diphosphate + 15-cis-Phytoene (R04218, EC 2.5.1.32). Catalysed by 15-cis-phytoene synthase: BUW96_10155.
Acetyl-CoA <=> Acetoacetyl-CoA. 2 Acetyl-CoA <=> CoA + Acetoacetyl-CoA (R00238, EC 2.3.1.16, 2.3.1.9). Catalysed by acetyl-CoA C-acetyltransferase: BUW96_02280, BUW96_08015, BUW96_11265, BUW96_11710, BUW96_26320; acetyl-CoA acyltransferase: BUW96_03100, BUW96_09195, BUW96_11730.
trans-Anhydromevalonate 5-phosphate <=> Isopentenyl phosphate. trans-Anhydromevalonate 5-phosphate <=> Isopentenyl phosphate + CO2 (R12895, EC 4.1.1.126). Catalysed by flavin prenyltransferase: BUW96_23220.
(5S,6S)-6-Amino-5-hydroxycyclohexa-1,3-diene-1-carboxylate <=> (1R,6S)-6-Amino-5-oxocyclohex-2-ene-1-carboxylate (R09707, EC 5.3.3.17). Catalysed by trans-2,3-dihydro-3-hydroxyanthranilate isomerase: BUW96_01865.
2-Phosphoglycolate <=> Glycolate. 2-Phosphoglycolate + H2O <=> Glycolate + Orthophosphate (R01334, EC 3.1.3.18). Catalysed by phosphoglycolate phosphatase: BUW96_18725, BUW96_23825, BUW96_27480.
Glycolate + Oxygen <=> Glyoxylate + Hydrogen peroxide (R00475, EC 1.1.3.15). Catalysed by glycolate dehydrogenase FAD-linked subunit: BUW96_00260; glycolate dehydrogenase FAD-binding subunit: BUW96_00265; glycolate dehydrogenase iron-sulfur subunit: BUW96_00270, BUW96_16120.
Glyoxylate + L-Glutamate <=> 2-Oxoglutarate + Glycine. Glycine + 2-Oxoglutarate <=> Glyoxylate + L-Glutamate (R00372, EC 2.6.1.44, 2.6.1.-). Catalysed by alanine-glyoxylate transaminase / serine-glyoxylate transaminase / serine-pyruvate transaminase: BUW96_07690; 2-aminoadipate transaminase: BUW96_23865, BUW96_24920.
Glycine <=> L-Serine. 5,10-Methylenetetrahydrofolate + Glycine + H2O <=> Tetrahydrofolate + L-Serine (R00945, EC 2.1.2.1). Catalysed by glycine hydroxymethyltransferase: glyA (BUW96_22455), BUW96_29395.
L-Serine + Glyoxylate <=> Hydroxypyruvate + Glycine (R00588, EC 2.6.1.45). Catalysed by alanine-glyoxylate transaminase / serine-glyoxylate transaminase / serine-pyruvate transaminase: BUW96_07690.
Hydroxypyruvate <=> D-Glycerate. D-Glycerate + NAD+ <=> Hydroxypyruvate + NADH + H+ (R01388, EC 1.1.1.81). Catalysed by glyoxylate/hydroxypyruvate reductase: BUW96_19860, BUW96_21845.
Hydroxypyruvate <=> D-Glycerate. D-Glycerate + NADP+ <=> Hydroxypyruvate + NADPH + H+ (R01392, EC 1.1.1.79, 1.1.1.81). Catalysed by glyoxylate/hydroxypyruvate reductase: BUW96_19860, BUW96_21845.
Glycine <=> Ammonia. Glycine + Tetrahydrofolate + NAD+ <=> 5,10-Methylenetetrahydrofolate + Ammonia + CO2 + NADH + H+ (R01221, EC 1.4.1.27). Catalysed by glycine cleavage system P protein (glycine dehydrogenase): BUW96_16875; dihydrolipoyl dehydrogenase: BUW96_03255, BUW96_03685, BUW96_06995, BUW96_13445, BUW96_18175, BUW96_28365; glycine cleavage system T protein (aminomethyltransferase): BUW96_16885; glycine cleavage system H protein: BUW96_16880.
Demethylmenaquinol <=> Menaquinol. Demethylmenaquinol + S-Adenosyl-L-methionine <=> Menaquinol + S-Adenosyl-L-homocysteine (R09736, EC 2.1.1.163). Catalysed by demethylmenaquinone methyltransferase / 2-methoxy-6-polyprenyl-1,4-benzoquinol methylase: BUW96_28125.
D-Fructose 6-phosphate <=> D-Mannose 6-phosphate. D-Mannose 6-phosphate <=> D-Fructose 6-phosphate (R00772, EC 5.3.1.8). Catalysed by mannose-1-phosphate guanylyltransferase / mannose-6-phosphate isomerase: BUW96_11630.
D-Mannose 6-phosphate <=> D-Mannose 1-phosphate (R01818, EC 5.4.2.8). Catalysed by phosphomannomutase / phosphoglucomutase: BUW96_11605, BUW96_16740.
D-Mannose 1-phosphate <=> GDP-mannose. GTP + D-Mannose 1-phosphate <=> Diphosphate + GDP-mannose (R00885, EC 2.7.7.13). Catalysed by mannose-1-phosphate guanylyltransferase / mannose-6-phosphate isomerase: BUW96_11630.
L-Galactose <=> L-Galactono-1,4-lactone. L-Galactose + NAD+ <=> L-Galactono-1,4-lactone + NADH + H+ (R07675, EC 1.1.1.122). Catalysed by D-threo-aldose 1-dehydrogenase: BUW96_08150.
Anthranilate <=> Anthraniloyl-CoA. ATP + Anthranilate + CoA <=> AMP + Diphosphate + Anthraniloyl-CoA (R00982, EC 6.2.1.32). Catalysed by 2-aminobenzoate-CoA ligase: BUW96_22905.
Anthraniloyl-CoA <=> 2-Methylquinolin-4-ol. Anthraniloyl-CoA + 2 Malonyl-CoA <=> 2-Methylquinolin-4-ol + 3 CO2 + 3 CoA (R12049, EC 2.3.1.-). Catalysed by acyl carrier protein: BUW96_18665.
Indoleglycerol phosphate <=> Indole. Indoleglycerol phosphate <=> Indole + D-Glyceraldehyde 3-phosphate (R02340, EC 4.2.1.20). Catalysed by tryptophan synthase alpha chain: BUW96_15640, BUW96_18770; tryptophan synthase beta chain: BUW96_18775.
L-Methionine <=> S-Adenosyl-L-methionine. Orthophosphate + Diphosphate + S-Adenosyl-L-methionine <=> ATP + L-Methionine + H2O (R00177, EC 2.5.1.6). Catalysed by S-adenosylmethionine synthetase: BUW96_24490.
Phosphoenolpyruvate <=> 3-Phosphonopyruvate (R00661, EC 5.4.2.9). Catalysed by phosphoenolpyruvate phosphomutase: BUW96_13040.
L-Serine <=> O-Acetyl-L-serine. L-Serine + Acetyl-CoA <=> O-Acetyl-L-serine + CoA (R00586, EC 2.3.1.30). Catalysed by serine O-acetyltransferase: BUW96_11590.
Prephenate <=> L-Arogenate. Oxaloacetate + L-Arogenate <=> L-Aspartate + Prephenate (R01731, EC 2.6.1.57). Catalysed by aromatic-amino-acid transaminase: BUW96_09310.
L-Arogenate <=> L-Phenylalanine. L-Arogenate <=> L-Phenylalanine + H2O + CO2 (R00691, EC 4.2.1.51). Catalysed by chorismate mutase / prephenate dehydratase: BUW96_08590, BUW96_17815.
L-Glutamate + L-Cysteine => gamma-L-Glutamyl-L-cysteine. ATP + L-Glutamate + L-Cysteine <=> ADP + Orthophosphate + gamma-L-Glutamyl-L-cysteine (R00894, EC 6.3.2.2). Catalysed by glutamate---cysteine ligase: BUW96_27985.
L-Histidine => Hercynine. L-Histidine + 3 S-Adenosyl-L-methionine + H+ <=> Hercynine + 3 S-Adenosyl-L-homocysteine (R01169, EC 2.1.1.44). Catalysed by L-histidine Nalpha-methyltransferase: BUW96_00420.
trans,trans-Farnesyl diphosphate <=> di-trans,poly-cis-Undecaprenyl diphosphate. trans,trans-Farnesyl diphosphate + 8 Isopentenyl diphosphate <=> di-trans,poly-cis-Undecaprenyl diphosphate + 8 Diphosphate (R06447, EC 2.5.1.31). Catalysed by undecaprenyl diphosphate synthase: BUW96_04095.
trans,trans-Farnesyl diphosphate <=> all-trans-Octaprenyl diphosphate. trans,trans-Farnesyl diphosphate + 5 Isopentenyl diphosphate <=> all-trans-Octaprenyl diphosphate + 5 Diphosphate (R09248, EC 2.5.1.90). Catalysed by octaprenyl-diphosphate synthase: BUW96_23620.
S-Farnesyl protein <=> Protein C-terminal S-farnesyl-L-cysteine. S-Farnesyl protein + H2O <=> Protein C-terminal S-farnesyl-L-cysteine + Peptide (R09845, EC 3.4.24.84). Catalysed by STE24 endopeptidase: BUW96_17605.
Acyl-carrier protein + Malonyl-CoA <=> Malonyl-[acyl-carrier protein]. Malonyl-CoA + Acyl-carrier protein <=> CoA + Malonyl-[acyl-carrier protein] (R01626, EC 2.3.1.39). Catalysed by [acyl-carrier-protein] S-malonyltransferase: BUW96_18675.
Acetyl-CoA <=> Malonyl-CoA. ATP + Acetyl-CoA + HCO3- <=> ADP + Orthophosphate + Malonyl-CoA (R00742, EC 6.4.1.2). Catalysed by acetyl-CoA carboxylase, biotin carboxylase subunit: BUW96_22685; acetyl-CoA carboxylase carboxyl transferase subunit alpha: BUW96_11940; acetyl-CoA carboxylase carboxyl transferase subunit beta: BUW96_18765; acetyl-CoA carboxylase biotin carboxyl carrier protein: BUW96_22690.
Acetaldehyde <=> Acetate. Acetaldehyde + NAD+ + H2O <=> Acetate + NADH + H+ (R00710, EC 1.2.1.3). Catalysed by aldehyde dehydrogenase (NAD+): BUW96_03155.
Acetate <=> Acetyl-CoA. ATP + Acetate + CoA <=> AMP + Diphosphate + Acetyl-CoA (R00235, EC 6.2.1.1). Catalysed by acetyl-CoA synthetase: BUW96_02335, BUW96_18325, BUW96_18505.
Propanoyl-CoA + Acetyl-CoA <=> 2-Methylacetoacetyl-CoA. Propanoyl-CoA + Acetyl-CoA <=> CoA + 2-Methylacetoacetyl-CoA (R00927, EC 2.3.1.16). Catalysed by acetyl-CoA acyltransferase: BUW96_03100, BUW96_09195, BUW96_11730.
Acetaldehyde <=> Acetate. Acetaldehyde + NADP+ + H2O <=> Acetate + NADPH + H+ (R00711, EC 1.2.1.-). Catalysed by aldehyde dehydrogenase: BUW96_27410.
Malonyl-CoA <=> Dodecanoyl-[acyl-carrier protein]. Malonyl-CoA + Acetyl-CoA <=> Dodecanoyl-[acyl-carrier protein] (R11671). Catalysed by 3-oxoacyl-[acyl-carrier protein] reductase: BUW96_02725, BUW96_03145, BUW96_06650, BUW96_08650, BUW96_10140, BUW96_13335, BUW96_15295, BUW96_15900, BUW96_16045, BUW96_16100, BUW96_17890, fabG (BUW96_18670), BUW96_21430, BUW96_21570, BUW96_23180, BUW96_23380, BUW96_28255, BUW96_28340, BUW96_28420; enoyl-[acyl-carrier protein] reductase I: BUW96_14350, BUW96_22140; [acyl-carrier-protein] S-malonyltransferase: BUW96_18675.
4-Hydroxybenzoyl-CoA <=> 4-Hydroxybenzoate. 4-Hydroxybenzoyl-CoA + H2O <=> 4-Hydroxybenzoate + CoA (R01301, EC 3.1.2.23). Catalysed by 4-hydroxybenzoyl-CoA thioesterase: BUW96_04725, BUW96_05675, BUW96_22900.
L-Aspartate <=> Oxaloacetate. L-Aspartate + 2-Oxoglutarate <=> Oxaloacetate + L-Glutamate (R00355, EC 2.6.1.1). Catalysed by aspartate aminotransferase: BUW96_22790.
Pyruvate <=> Phosphoenolpyruvate. ATP + Pyruvate + H2O <=> AMP + Phosphoenolpyruvate + Orthophosphate (R00199, EC 2.7.9.2). Catalysed by pyruvate, water dikinase: BUW96_04165.
Pyruvate <=> Phosphoenolpyruvate. ATP + Pyruvate <=> ADP + Phosphoenolpyruvate (R00200, EC 2.7.1.40). Catalysed by pyruvate kinase: BUW96_21330.
Pyruvate <=> Acetyl-CoA. Pyruvate + CoA + NAD+ <=> Acetyl-CoA + CO2 + NADH + H+ (R00209, EC 1.2.1.104). Catalysed by pyruvate dehydrogenase E1 component: BUW96_02230, BUW96_03675, BUW96_18220; dihydrolipoyl dehydrogenase: BUW96_03255, BUW96_03685, BUW96_06995, BUW96_13445, BUW96_18175, BUW96_28365; pyruvate dehydrogenase E2 component (dihydrolipoyllysine-residue acetyltransferase): BUW96_03680, BUW96_13485, BUW96_23370, BUW96_28370.
Oxaloacetate <=> Phosphoenolpyruvate. GTP + Oxaloacetate <=> GDP + Phosphoenolpyruvate + CO2 (R00431, EC 4.1.1.32). Catalysed by phosphoenolpyruvate carboxykinase (GTP): BUW96_02340.
Oxaloacetate <=> Phosphoenolpyruvate. ITP + Oxaloacetate <=> IDP + Phosphoenolpyruvate + CO2 (R00726, EC 4.1.1.32). Catalysed by phosphoenolpyruvate carboxykinase (GTP): BUW96_02340.
4-Coumarate <=> 4-Hydroxystyrene. 4-Coumarate <=> 4-Hydroxystyrene + CO2 (R02952, EC 4.1.1.102). Catalysed by flavin prenyltransferase: BUW96_23220.
L-Tyrosine <=> 3-(4-Hydroxyphenyl)pyruvate. L-Tyrosine + 2-Oxoglutarate <=> 3-(4-Hydroxyphenyl)pyruvate + L-Glutamate (R00734, EC 2.6.1.1, 2.6.1.57, 2.6.1.9). Catalysed by aspartate aminotransferase: BUW96_22790; histidinol-phosphate aminotransferase: BUW96_01255, BUW96_17810, BUW96_26705; aromatic-amino-acid transaminase: BUW96_09310.
Dimethylallyl diphosphate <=> tRNA containing 6-isopentenyladenosine. Dimethylallyl diphosphate + tRNA adenine <=> Diphosphate + tRNA containing 6-isopentenyladenosine (R01122, EC 2.5.1.75). Catalysed by tRNA dimethylallyltransferase: BUW96_21150.
Dimethylallyl diphosphate <=> 1-Hydroxy-2-methyl-2-butenyl 4-diphosphate. Dimethylallyl diphosphate + 2 Oxidized ferredoxin + H2O <=> 1-Hydroxy-2-methyl-2-butenyl 4-diphosphate + 2 Reduced ferredoxin + 2 H+ (R08210, EC 1.17.7.4). Catalysed by 4-hydroxy-3-methylbut-2-en-1-yl diphosphate reductase: BUW96_17485.
Menaquinone <=> Menaquinol. Menaquinone + H+ + NADH <=> Menaquinol + NAD+ (R02964, EC 1.6.5.2). Catalysed by NAD(P)H dehydrogenase (quinone): BUW96_15965.
2,3-Dihydroxybenzoate <=> Enterochelin. 6 ATP + 3 2,3-Dihydroxybenzoate + 3 L-Serine <=> Enterochelin + 6 AMP + 6 Diphosphate (R07644, EC 6.3.2.14). Catalysed by enterobactin synthetase component D / holo-[acyl-carrier protein] synthase: BUW96_05740.
Isochorismate <=> Salicylate. Isochorismate <=> Salicylate + Pyruvate (R06602, EC 4.2.99.21). Catalysed by isochorismate pyruvate lyase: BUW96_28530.
Phylloquinol <=> Phylloquinone. Phylloquinone + NADH + H+ <=> Phylloquinol + NAD+ (R03816, EC 1.6.5.2). Catalysed by NAD(P)H dehydrogenase (quinone): BUW96_15965.
2-Oxoglutarate <=> Succinyl-CoA. 2-Oxoglutarate + CoA + NAD+ <=> Succinyl-CoA + CO2 + NADH + H+ (R08549, EC 1.2.1.105). Catalysed by 2-oxoglutarate dehydrogenase E1 component: BUW96_18185; dihydrolipoyl dehydrogenase: BUW96_03255, BUW96_03685, BUW96_06995, BUW96_13445, BUW96_18175, BUW96_28365; 2-oxoglutarate dehydrogenase E2 component (dihydrolipoamide succinyltransferase): BUW96_18180.
L-Glutamate <=> 2-Oxoglutarate. 2 L-Glutamate + NADP+ <=> L-Glutamine + 2-Oxoglutarate + NADPH + H+ (R00114, EC 1.4.1.13). Catalysed by glutamate synthase (NADPH) large chain: BUW96_26795; glutamate synthase (NADPH) small chain: gltD (BUW96_26790).
L-Glutamate <=> L-Glutamyl 5-phosphate. ATP + L-Glutamate <=> ADP + L-Glutamyl 5-phosphate (R00239, EC 2.7.2.11). Catalysed by glutamate 5-kinase: BUW96_23650.
L-Glutamate <=> N-Acetyl-L-glutamate. Acetyl-CoA + L-Glutamate <=> CoA + N-Acetyl-L-glutamate (R00259, EC 2.3.1.1). Catalysed by glutamate N-acetyltransferase / amino-acid N-acetyltransferase: BUW96_22990; amino-acid N-acetyltransferase: BUW96_00730.
N-Acetyl-L-glutamate <=> N-Acetyl-L-glutamate 5-phosphate. ATP + N-Acetyl-L-glutamate <=> ADP + N-Acetyl-L-glutamate 5-phosphate (R02649, EC 2.7.2.8). Catalysed by acetylglutamate kinase: BUW96_24050.
L-Glutamate + L-Aspartate 4-semialdehyde <=> 2-Oxoglutarate + L-2,4-Diaminobutanoate (R06977, EC 2.6.1.76). Catalysed by diaminobutyrate-2-oxoglutarate transaminase: BUW96_01095.
Uroporphyrinogen I <=> Coproporphyrinogen I. Uroporphyrinogen I <=> Coproporphyrinogen I + 4 CO2 (R04972, EC 4.1.1.37). Catalysed by uroporphyrinogen decarboxylase: BUW96_27685.
Heme <=> Heme O. Heme + H2O + trans,trans-Farnesyl diphosphate <=> Heme O + Diphosphate (R07411, EC 2.5.1.141). Catalysed by heme o synthase: BUW96_26875.
Heme O <=> Heme A. Heme O + H2O + 2 Acceptor <=> Heme A + 2 Reduced acceptor (R07412, EC 1.17.99.9). Catalysed by heme a synthase: BUW96_26870.
3-Phospho-D-glycerate <=> 3-Phospho-D-glyceroyl phosphate. ATP + 3-Phospho-D-glycerate <=> ADP + 3-Phospho-D-glyceroyl phosphate (R01512, EC 2.7.2.3). Catalysed by phosphoglycerate kinase: BUW96_14365.
3-Phospho-D-glycerate <=> 3-Phosphonooxypyruvate. 3-Phospho-D-glycerate + NAD+ <=> 3-Phosphonooxypyruvate + NADH + H+ (R01513, EC 1.1.1.95). Catalysed by D-3-phosphoglycerate dehydrogenase / 2-oxoglutarate reductase: BUW96_28095.
L-Serine <=> Pyruvate. L-Serine <=> Pyruvate + Ammonia (R00220, EC 4.3.1.17, 4.3.1.19). Catalysed by L-serine dehydratase: BUW96_17320; threonine dehydratase: BUW96_05470, BUW96_20030, BUW96_23890; L-serine/L-threonine ammonia-lyase: BUW96_22125.
L-Serine <=> O-Phospho-L-serine. O-Phospho-L-serine + H2O <=> L-Serine + Orthophosphate (R00582, EC 3.1.3.3). Catalysed by phosphoserine phosphatase: BUW96_06940, BUW96_19035.
O-Phospho-L-serine <=> 3-Phosphonooxypyruvate. O-Phospho-L-serine + 2-Oxoglutarate <=> 3-Phosphonooxypyruvate + L-Glutamate (R04173, EC 2.6.1.52). Catalysed by phosphoserine aminotransferase: BUW96_17820, BUW96_29385.
L-Cystathionine <=> L-Homocysteine. L-Cystathionine + H2O <=> L-Homocysteine + Ammonia + Pyruvate (R01286, EC 4.4.1.13). Catalysed by cysteine-S-conjugate beta-lyase: BUW96_05240, BUW96_16055, BUW96_26370.
L-Homocysteine <=> L-Methionine. 5-Methyltetrahydrofolate + L-Homocysteine <=> Tetrahydrofolate + L-Methionine (R00946, EC 2.1.1.13). Catalysed by 5-methyltetrahydrofolate--homocysteine methyltransferase: BUW96_28185.
2-(2'-Methylthio)ethylmalic acid <=> 3-(2'-Methylthio)ethylmalic acid (R08620, EC 4.2.1.170). Catalysed by 3-isopropylmalate/(R)-2-methylmalate dehydratase large subunit: BUW96_01545, BUW96_03535, BUW96_24430.
2-Oxo-5-methylthiopentanoic acid <=> Homomethionine. 2-Oxo-5-methylthiopentanoic acid + L-Amino acid <=> Homomethionine + 2-Oxo acid (R08622, EC 2.6.1.-). Catalysed by branched-chain amino acid aminotransferase: BUW96_18870, BUW96_20680.
L-Homocysteine <=> L-Methionine. 5-Methyltetrahydropteroyltri-L-glutamate + L-Homocysteine <=> Tetrahydropteroyltri-L-glutamate + L-Methionine (R04405, EC 2.1.1.14). Catalysed by 5-methyltetrahydropteroyltriglutamate--homocysteine methyltransferase: BUW96_00075, BUW96_08350.
D-Glycerate <=> 2-Phospho-D-glycerate. D-Glycerate + ATP <=> 2-Phospho-D-glycerate + ADP (R08572, EC 2.7.1.165). Catalysed by glycerate 2-kinase: BUW96_21335.
2-Phospho-D-glycerate <=> Phosphoenolpyruvate. 2-Phospho-D-glycerate <=> Phosphoenolpyruvate + H2O (R00658, EC 4.2.1.11). Catalysed by enolase 1/2/3: BUW96_18350.
2-Phospho-D-glycerate <=> 3-Phospho-D-glycerate (R01518, EC 5.4.2.11). Catalysed by 2,3-bisphosphoglycerate-dependent phosphoglycerate mutase: gpmA (BUW96_23705); 2,3-bisphosphoglycerate-dependent phosphoglycerate mutase: BUW96_13755.
Ammonia <=> L-Glutamine. L-Glutamine + H2O <=> L-Glutamate + Ammonia (R00256, EC 6.3.5.5). Catalysed by carbamoyl-phosphate synthase large subunit: carB; carbamoyl-phosphate synthase small subunit: BUW96_13770.
L-Proline <=> (S)-1-Pyrroline-5-carboxylate. L-Proline + NAD+ <=> (S)-1-Pyrroline-5-carboxylate + NADH + H+ (R01248, EC 1.5.1.2). Catalysed by pyrroline-5-carboxylate reductase: BUW96_06465.
L-Proline <=> (S)-1-Pyrroline-5-carboxylate. L-Proline + NADP+ <=> (S)-1-Pyrroline-5-carboxylate + NADPH + H+ (R01251, EC 1.5.1.2). Catalysed by pyrroline-5-carboxylate reductase: BUW96_06465.
L-Proline <=> (S)-1-Pyrroline-5-carboxylate. L-Proline + Quinone <=> (S)-1-Pyrroline-5-carboxylate + Hydroquinone (R01253, EC 1.5.5.2). Catalysed by proline dehydrogenase: BUW96_02125; RHH-type transcriptional regulator, proline utilization regulon repressor / proline dehydrogenase / delta 1-pyrroline-5-carboxylate dehydrogenase: putA (BUW96_09885).
ATP + Glycerol <=> ADP + sn-Glycerol 3-phosphate (R00847, EC 2.7.1.30). Catalysed by glycerol kinase: BUW96_23125.
Links Glycerol and Glycerone. Glycerol + NAD+ <=> Glycerone + NADH + H+ (R01034, EC 1.1.1.6). Catalysed by glycerol dehydrogenase: BUW96_13290.
Links D-Glyceraldehyde and D-Glycerate. D-Glyceraldehyde + NAD+ + H2O <=> D-Glycerate + NADH + H+ (R01752, EC 1.2.1.3). Catalysed by aldehyde dehydrogenase (NAD+): BUW96_03155.
CDP-diacylglycerol <=> Phosphatidylserine. CDP-diacylglycerol + L-Serine <=> CMP + Phosphatidylserine (R01800, EC 2.7.8.8). Catalysed by CDP-diacylglycerol---serine O-phosphatidyltransferase: BUW96_20055.
Phosphatidylserine <=> Phosphatidylethanolamine. Phosphatidylserine <=> Phosphatidylethanolamine + CO2 (R02055, EC 4.1.1.65). Catalysed by phosphatidylserine decarboxylase: BUW96_06320.
Phosphatidate <=> CDP-diacylglycerol. CTP + Phosphatidate <=> Diphosphate + CDP-diacylglycerol (R01799, EC 2.7.7.41). Catalysed by phosphatidate cytidylyltransferase: BUW96_04100.
Phosphatidate <=> 1-Acyl-sn-glycerol 3-phosphate. Phosphatidate + CoA <=> 1-Acyl-sn-glycerol 3-phosphate + Acyl-CoA (R02241, EC 2.3.1.51). Catalysed by 1-acyl-sn-glycerol-3-phosphate acyltransferase: BUW96_21295, BUW96_22805.
Phosphatidylcholine <=> 1,2-Diacyl-sn-glycerol. Phosphatidylcholine + H2O <=> 1,2-Diacyl-sn-glycerol + Choline phosphate (R01312, EC 3.1.4.3). Catalysed by phospholipase C: BUW96_00720, BUW96_03445, BUW96_18875, BUW96_19930.

This pathway is Biosynthesis of secondary metabolites - Achromobacter insolitus.
KEGG pathway ais01110
